One subsystem of 290847.5 (emmamglass/PATHGENN), a genome-scale metabolic model of Helicobacter pylori 51: 4 reactions and 7 genes.
The model file names no subsystems; reactions are grouped by the subsystem or pathway that their identifiers have in BiGG, VMH, KEGG or MetaCyc, so a group may be only a fragment of its pathway.
Gene identifiers with a prefix, such as hpd:KHP_0554, appear to be sequence matches in KEGG and can belong to other species.

reaction | equation | compartment | EC | gene rule | PMID
ethylnitronate:oxygen 2-oxidoreductase (nitrite-forming) | Ethylnitronate + O2 + FMNH2 + H+ <-> FMN + Nitrite + H2O + Acetaldehyde | cytosol | 1.13.12.16 | hpd:KHP_0554 | -
ammonium-hydroxide:NADP+ oxidoreductase | 3 NADH + 4 H+ + Nitrite -> NH4OH + H2O + 3 NAD | cytosol | 1.7.1.4 | pca:Pcar_2879 | -
ATP:carbamate phosphotransferase | Carbamate + ATP <-> ADP + Carbamoylphosphate | cytosol | 2.7.2.2 | hpd:KHP_0857 or hpd:KHP_1133 or haxi:HAALTHF_04080n | -
reduced ferredoxin:dinitrogen oxidoreductase (ATP-hydrolysing) | N2 + 16 H2O + 16 ATP + 8 Reducedferredoxin <-> H2 + 16 ADP + 16 Phosphate + 2 NH3 + 6 H+ + 8 Oxidizedferredoxin | cytosol | 1.18.6.1 | mvu:Metvu_0884 or cfm:BJL90_12460 | -

Genes: hpd:KHP_0554, pca:Pcar_2879, hpd:KHP_0857, hpd:KHP_1133, haxi:HAALTHF_04080n, mvu:Metvu_0884, cfm:BJL90_12460

Subsystem: Nitrogen metabolism